A KEGG organism pathway
Organism: Xenorhabdus nematophila AN6/1 (Prokaryotes > Bacteria > Enterobacteria > Xenorhabdus)
Derived from the reference map by orthology, which does not show that the pathway is active here.

[Reaction sequence 1 (genes listed for only part of it)]
1. Tetrahydrofolate <=> 5,10-Methylenetetrahydrofolate. 5,10-Methylenetetrahydrofolate + Glycine + H2O <=> Tetrahydrofolate + L-Serine (R00945, EC 2.1.2.1). Catalysed by glycine hydroxymethyltransferase: glyA (XNC2_3170), glyA (XNC2_4088).
2. 5,10-Methylenetetrahydrofolate <=> 5,10-Methenyltetrahydrofolate. 5,10-Methylenetetrahydrofolate + NADP+ <=> 5,10-Methenyltetrahydrofolate + NADPH (R01220, EC 1.5.1.5). Catalysed by methylenetetrahydrofolate dehydrogenase (NADP+) / methenyltetrahydrofolate cyclohydrolase: folD (XNC2_3216).
3. 5,10-Methenyltetrahydrofolate <=> 10-Formyltetrahydrofolate. 5,10-Methenyltetrahydrofolate + H2O <=> 10-Formyltetrahydrofolate + H+ (R01655, EC 3.5.4.9). Catalysed by methylenetetrahydrofolate dehydrogenase (NADP+) / methenyltetrahydrofolate cyclohydrolase: folD.
4. 10-Formyltetrahydrofolate <=> Tetrahydrofolate. Reaction R00943. No gene is listed for this step.

[Further reactions]
Tetrahydrofolate <=> 5,10-Methylenetetrahydrofolate. [Protein]-S8-aminomethyldihydrolipoyllysine + Tetrahydrofolate <=> Dihydrolipoylprotein + 5,10-Methylenetetrahydrofolate + Ammonia (R04125, EC 2.1.2.10). Catalysed by glycine cleavage system T protein (aminomethyltransferase): gcvT (XNC2_1089).
5,10-Methylenetetrahydrofolate <=> Dihydrofolate. dUMP + 5,10-Methylenetetrahydrofolate <=> Dihydrofolate + dTMP (R02101, EC 2.1.1.45). Catalysed by thymidylate synthase: thyA (XNC2_3901).
Dihydrofolate <=> Tetrahydrofolate. Tetrahydrofolate + NAD+ <=> Dihydrofolate + NADH + H+ (R00936, EC 1.5.1.3). Catalysed by dihydrofolate reductase: folA (XNC2_3920).
Dihydrofolate <=> Tetrahydrofolate. Tetrahydrofolate + NADP+ <=> Dihydrofolate + NADPH + H+ (R00939, EC 1.5.1.3). Catalysed by dihydrofolate reductase: folA.
5,10-Methylenetetrahydrofolate => 5-Methyltetrahydrofolate. 5-Methyltetrahydrofolate + NAD+ <=> 5,10-Methylenetetrahydrofolate + NADH + H+ (R07168, EC 1.5.1.54). Catalysed by methylenetetrahydrofolate reductase (NADH): metF (XNC2_0264).
5,10-Methenyltetrahydrofolate => Folinic acid. Folinic acid <=> 5,10-Methenyltetrahydrofolate + H2O (R02300, EC 2.1.2.10). Catalysed by glycine cleavage system T protein (aminomethyltransferase): gcvT.
Folinic acid => 5,10-Methenyltetrahydrofolate. ATP + Folinic acid + H+ <=> ADP + Orthophosphate + 5,10-Methenyltetrahydrofolate (R02301, EC 6.3.3.2). Catalysed by 5-formyltetrahydrofolate cyclo-ligase: ygfA (XNC2_1082).
5,10-Methenyltetrahydrofolate => Tetrahydrofolate. 5'-Phosphoribosylglycinamide + 5,10-Methenyltetrahydrofolate + H2O <=> 5'-Phosphoribosyl-N-formylglycinamide + Tetrahydrofolate (R04326, EC 2.1.2.2). Catalysed by phosphoribosylglycinamide formyltransferase 1: purN (XNC2_2571), XNC2_4090.
10-Formyltetrahydrofolate => Tetrahydrofolate. 10-Formyltetrahydrofolate + H2O <=> Formate + Tetrahydrofolate (R00944, EC 3.5.1.10). Catalysed by formyltetrahydrofolate deformylase: purU (XNC2_2395).
10-Formyltetrahydrofolate => Tetrahydrofolate. L-Methionyl-tRNA + 10-Formyltetrahydrofolate <=> Tetrahydrofolate + N-Formylmethionyl-tRNA (R03940, EC 2.1.2.9). Catalysed by methionyl-tRNA formyltransferase: fmt (XNC2_0345).
10-Formyltetrahydrofolate <=> Tetrahydrofolate. 10-Formyltetrahydrofolate + 5'-Phosphoribosylglycinamide <=> Tetrahydrofolate + 5'-Phosphoribosyl-N-formylglycinamide (R04325, EC 2.1.2.2). Catalysed by phosphoribosylglycinamide formyltransferase 1: purN, XNC2_4090.
10-Formyltetrahydrofolate <=> Tetrahydrofolate. 10-Formyltetrahydrofolate + 1-(5'-Phosphoribosyl)-5-amino-4-imidazolecarboxamide <=> Tetrahydrofolate + 1-(5'-Phosphoribosyl)-5-formamido-4-imidazolecarboxamide (R04560, EC 2.1.2.3). Catalysed by phosphoribosylaminoimidazolecarboxamide formyltransferase / IMP cyclohydrolase: purH (XNC2_0611).
Folate => Tetrahydrofolate. Tetrahydrofolate + 2 NAD+ <=> Folate + 2 NADH + 2 H+ (R00937, EC 1.5.1.3). Catalysed by dihydrofolate reductase: folA.
Folate => Tetrahydrofolate. Tetrahydrofolate + 2 NADP+ <=> Folate + 2 NADPH + 2 H+ (R00940, EC 1.5.1.3). Catalysed by dihydrofolate reductase: folA.
Folate <=> Dihydrofolate. Dihydrofolate + NAD+ <=> Folate + NADH + H+ (R02235, EC 1.5.1.3). Catalysed by dihydrofolate reductase: folA.
Folate <=> Dihydrofolate. Dihydrofolate + NADP+ <=> Folate + NADPH + H+ (R02236, EC 1.5.1.3). Catalysed by dihydrofolate reductase: folA.

Name of this pathway: One carbon pool by folate - Xenorhabdus nematophila AN6/1
KEGG pathway xnm00670
Class: Metabolism > Metabolism of cofactors and vitamins

[Modules complete in this genome]
Tetrahydrofolate biosynthesis, GTP => THF (M00126)
Betaine biosynthesis, choline => betaine (M00555)
Glycine cleavage system (M00621)
